One subsystem of 1386968.3 (emmamglass/PATHGENN), a genome-scale metabolic model of Francisella tularensis subsp. novicida PA10-7858: 14 reactions and 16 genes.
The model file names no subsystems; reactions are grouped by the subsystem or pathway that their identifiers have in BiGG, VMH, KEGG or MetaCyc, so a group may be only a fragment of its pathway.
Identifiers like fcf:FNFX1_0634 are KEGG genes, often of other species, which seem to stand in for this genome's matching genes.

- Glycerophosphoethanolamine + H2O -> H+ + Glycerol-3-phosphate + Aminoethanol in the cytosol. Glycerophosphodiester phosphodiesterase (Glycerophosphoethanolamine) (EC 3.1.4.2, 3.1.4.46), encoded by fcf:FNFX1_0634 or fcf:FNFX1_1161.
- Glycerol-3-phosphate + CDP-diacylglycerol <-> CMP + Phosphatidylglycerophosphate + H+ in the cytosol. CDPdiacylglycerol:sn-glycerol-3-phosphate 3-phosphatidyltransferase (EC 2.7.8.5), encoded by hth:HTH_1713 or ftu:FTT_0320.
- Phosphatidylglycerol + H2O <-> H+ + Glycerol-3-phosphate + 1,2-Diacyl-sn-glycerol in the cytosol. Phosphatidylglycerol cholinephosphohydrolase (EC 3.1.4.3), encoded by fto:X557_00850.
- FAD + Glycerol-3-phosphate <-> FADH2 + Glycerone-phosphate in the cytosol. RXN-6841 (EC 1.1.5.3, 1.1.99.5), encoded by fnk:E1750_04400 or fcf:FNFX1_1619.
- NAD + Glycerol-3-phosphate <-> NADH + H+ + Glycerone-phosphate in the cytosol. 1.1.1.8-RXN (EC 1.1.1.94), encoded by ftd:AS84_303.
- NADP + Glycerol-3-phosphate <-> NADPH + H+ + Glycerone-phosphate in the cytosol. Glycerol-3-Phosphate Dehydrogenase (Nad(P)+)-(Nadp) (EC 1.1.1.94), encoded by ftd:AS84_303.
- H2O + Phosphatidylethanolamine <-> Phosphoethanolamine + H+ + 1,2-Diacyl-sn-glycerol in the cytosol. Phosphatidylethanolamine Ethanolaminephosphohydrolase (EC 3.1.4.3), encoded by fto:X557_00850.
- Phosphatidylethanolamine + H2O <-> 1,2-diacyl-sn-glycerol 3-phosphate + H+ + Aminoethanol in the cytosol. Phosphatidylethanolamine phosphatidohydrolase (EC 3.1.4.4), encoded by xtn:FD63_09840 or mmai:sS8_2624.
- Lecithin + H2O <-> Choline + H+ + 1,2-diacyl-sn-glycerol 3-phosphate in the cytosol. Phosphatidylcholine phosphatidohydrolase (EC 3.1.4.4), encoded by xtn:FD63_09840 or mmai:sS8_2624.
- Choline + CDP-diacylglycerol <-> CMP + H+ + Lecithin in the cytosol. CDP-diacylglycerol:choline O-phosphatidyltransferase (EC 2.7.8.24), encoded by ftu:FTT_1563.
- CTP + 1,2-diacyl-sn-glycerol 3-phosphate <-> PPi + CDP-diacylglycerol in the cytosol. CTP:phosphatidate cytidyltransferase (EC 2.7.7.41), encoded by ftd:AS84_477.
- Glycerophosphocholine + H2O -> H+ + Glycerol-3-phosphate + Choline in the cytosol. Sn-Glycero-3-Phosphocholine Glycerophosphohydrolase (EC 3.1.4.2, 3.1.4.46), encoded by fcf:FNFX1_0634 or fcf:FNFX1_1161.
- ps_BS + H+ <-> CO2 + Phosphatidylethanolamine in the cytosol. Phsophatidyl-L-serine carboxy-lyase (EC 4.1.1.65), encoded by ftn:FTN_0481.
- 2 Phosphatidylglycerol <-> Glycerol + Cardiolipin in the cytosol. cardiolipin synthase (EC 2.7.8.-), encoded by xph:XppCFBP6546_13635 or ftd:AS84_1643 or ftd:AS84_1644.

Genes: hth:HTH_1713, ftu:FTT_0320, xtn:FD63_09840, mmai:sS8_2624, fcf:FNFX1_0634, fcf:FNFX1_1161, fto:X557_00850, ftn:FTN_0481, xph:XppCFBP6546_13635, ftd:AS84_1643, ftd:AS84_1644, fnk:E1750_04400, fcf:FNFX1_1619, ftu:FTT_1563, ftd:AS84_303, ftd:AS84_477

Subsystem: Glycerophospholipid metabolism